One subsystem of bsubtilis (hollowjellyfish0405/GEM-Analysis-gapseq-AlphaGEM-Zebrafish), a genome-scale metabolic model of an organism or community that the file does not name: 5 reactions and 4 genes.

- H2O + phosphoserine => Phosphate + L-Serine in the cytosol. O-phospho-L-serine phosphohydrolase (EC 3.1.3.3), encoded by sp_O07014_O07014 or sp_P17906_P17906.
- NAD + 3-Phosphoglycerate <=> H+ + NADH + 3-Phosphonooxypyruvate in the cytosol. 3-Phospho-D-glycerate:NAD+ 2-oxidoreductase (EC 1.1.1.95), encoded by sp_P35136_P35136.
- 2-Oxoglutarate + phosphoserine <=> L-Glutamate + 3-Phosphonooxypyruvate in the cytosol. 3-Phosphoserine:2-oxoglutarate aminotransferase (EC 2.6.1.52), encoded by sp_P80862_P80862.
- 2-Oxoglutarate + 4-(Phosphonooxy)-threonine <=> L-Glutamate + 2-Oxo-3-hydroxy-4-phosphobutanoate in the cytosol. O-Phospho-4-hydroxy-L-threonine:2-oxoglutarate aminotransferase (EC 2.6.1.52), encoded by sp_P80862_P80862.
- H2O + D-O-Phosphoserine => Phosphate + D-Serine in the cytosol. D-O-Phosphoserine phosphohydrolase (EC 3.1.3.3), encoded by sp_O07014_O07014 or sp_P17906_P17906.

Subsystem: L-serine biosynthesis I